Haemophilus_parainfluenzael (ChildrenGutMicrobialGEMs), a genome-scale metabolic model of an organism that the file does not name: subsystems with one or two reactions

- H+ + ATP + Acetate <=> Acetylphosphate + ADP in the cyrosol. ATP:acetate phosphotransferase (EC 2.7.2.1), no gene assigned.
- H+ + Acetyl-CoA + Phosphate <=> Acetylphosphate + CoA in the cyrosol. Acetyl-CoA:orthophosphate acetyltransferase (EC 2.3.1.8), no gene assigned.
Subsystem: Taurine and hypotaurine metabolism

- H+ + ATP + Lipoate <=> PPi + Lipoyl-AMP in the cyrosol. ATP:lipoate adenylyltransferase (EC 2.7.7.63), no gene assigned.
Subsystem: Lipoic acid metabolism

- L-Lysine <=> L-beta-Lysine in the cyrosol. L-Lysine 2,3-aminomutase (EC 5.4.3.2), no gene assigned.
- 2-Oxo-6-aminocaproate => H+ + H2O + delta1-Piperideine-2-carboxylate in the cyrosol. 6-Amino-2-oxohexanoate cyclation, encoded by unknown gene.
Subsystem: Lysine degradation

- ATP + D-fructose-1-phosphate <=> ADP + D-fructose-1,6-bisphosphate in the cyrosol. ATP:D-fructose-1-phosphate 6-phosphotransferase (EC 2.7.1.56), no gene assigned.
- D-fructose-1-phosphate <=> Glycerone-phosphate + D-Glyceraldehyde in the cyrosol. D-Fructose 1-phosphate D-glyceraldehyde-3-phosphate-lyase (EC 4.1.2.13), no gene assigned.
Subsystem: Fructose and mannose metabolism

- ATP + H2O + Selenide <=> 2 H+ + Phosphate + AMP + Selenophosphate in the cyrosol. ATP:selenide, water phosphotransferase (EC 2.7.9.3), no gene assigned.
Subsystem: Selenocompound metabolism

- L-Alanine <=> D-Alanine in the cyrosol. L-Alanine racemase (EC 5.1.1.1), no gene assigned.
- ATP + 2 D-Alanine => H+ + ADP + Phosphate + Ala-Ala in the cyrosol. D-AlanineD-Alanine ligase (ADP-forming) (EC 6.3.2.4), no gene assigned.
Subsystem: D-Alanine metabolism

- H2O + Inositol 4-phosphate => H+ + Phosphate + L-Inositol in the cyrosol. myo-Inositol 4-phosphate phosphahydrolase (EC 3.1.3.25), no gene assigned.
- H2O + Inositol 1-phosphate => H+ + Phosphate + L-Inositol in the cyrosol. myo-Inositol 1-phosphate phosphahydrolase (EC 3.1.3.25), no gene assigned.
Subsystem: Inositol phosphate metabolism

- H+ + ATP + CoA + Acetoacetate => PPi + AMP + Acetoacetyl-CoA in the cyrosol. Acetoacetate:CoA ligase (AMP-forming) (EC 6.2.1.16), no gene assigned.
- H+ + NADH + Butanal <=> NAD + n-Butanol in the cyrosol. rxn02527 (EC 1.1.1.-), no gene assigned.
Subsystem: Butanoate metabolism

- Glyceraldehyde3-phosphate + D-fructose-6-phosphate <=> D-Xylulose5-phosphate + D-Erythrose4-phosphate in the cyrosol. D-Fructose 6-phosphate:D-glyceraldehyde-3-phosphate glycolaldehyde (EC 2.2.1.1), no gene assigned.
- Sedoheptulose 1,7-bisphosphate <=> D-Erythrose4-phosphate + Glycerone-phosphate in the cyrosol. Sedoheptulose 1,7-bisphosphate D-glyceraldehyde-3-phosphate-lyase (EC 4.1.2.-), no gene assigned.
Subsystem: Carbon fixation in photosynthetic organisms

- ATP + Glycerol <=> ADP + Glycerol-3-phosphate in the cyrosol. ATP:glycerol 3-phosphotransferase (EC 2.7.1.30), no gene assigned.
Subsystem: Glycerolipid metabolism

- H2O + 6-Phosphosucrose <=> D-Fructose + D-glucose-6-phosphate in the cyrosol. Sucrose 6-phosphate fructohydrolase (EC 3.2.1.26), no gene assigned.
- ATP + Glucose-1-phosphate <=> PPi + ADPglucose in the cyrosol. ATP:alpha-D-glucose-1-phosphate adenyltransferase (EC 2.7.7.27), no gene assigned.
Subsystem: Starch and sucrose metabolism

- UTP + Glucose-1-phosphate <=> PPi + UDP-glucose in the cyrosol. UTP:alpha-D-glucose-1-phosphate uridylyltransferase (EC 2.7.7.9), no gene assigned.
Subsystem: Pentose and glucuronate interconversions

- 2-Oxoglutarate + L-Phenylalanine <=> L-Glutamate + Phenylpyruvate in the cyrosol. L-Phenylalanine:2-oxoglutarate aminotransferase (EC 2.6.1.1), no gene assigned.
Subsystem: Phenylalanine metabolism

- Fumarate + FADH2 => Succinate + FAD in the cyrosol. Succinate:(acceptor) oxidoreductase (EC 1.3.99.1), no gene assigned.
Subsystem: Carbon fixation pathways in prokaryotes

- 2-Aminoadipate 6-semialdehyde => H+ + H2O + delta1-Piperideine-6-L-carboxylate in the cyrosol. 2-Aminoadipate 6-semialdehyde (EC 1.4.1.18), encoded by unknown gene.
Subsystem: Tropane, piperidine and pyridine alkaloid biosynthesis

- H+ + L-Aspartate => CO2 + beta-Alanine in the cyrosol. L-Aspartate 1-carboxy-lyase (EC 4.1.1.11), encoded by unknown gene.
- ATP + Pantoate + beta-Alanine => PPi + AMP + PAN in the cyrosol. Pantoate beta alanine ligase AMP forming (EC 6.3.2.1), encoded by unknown gene.
Subsystem: beta-Alanine metabolism

- H2O + NAD + p-Hydroxybenzaldehyde => 2 H+ + NADH + 4-Hydroxybenzoate in the cyrosol. 4-hydroxybenzaldehyde:NAD+ oxidoreductase (EC 1.2.1.28), encoded by unknown gene.
Subsystem: Toluene degradation